Bile acid metabolism in Holdemania filiformis
Subsystem of Holdemania_filiformis_VPI_J1_31B_1_DSM_12042 (opencobra/cobratoolbox), a genome-scale metabolic model of Holdemania filiformis. It holds 5 reactions and 2 genes.

1. 7-alpha-hydroxysteroid dehydrogenase (7AHSDH)
   NAD+ + Cholate <-> H+ + NADH + 3alpha,12alpha-Dihydroxy-7-oxo-5beta-cholanate  (cytosol)
   Genes: 545696.5.peg.2606

2. 7-alpha hydroxysteroid dehydrogenase, NAD+ dependent, cholate specific (7AHSDHe)
   NAD+ [cytosol] + Cholate [extracellular space] <-> H+ [cytosol] + NADH [cytosol] + 3alpha,12alpha-Dihydroxy-7-oxo-5beta-cholanate [extracellular space]
   Genes: 545696.5.peg.2606

3. 7-alpha hydroxysteroid dehydrogenase, NAD+ dependent, chenodeoxycholate specific (CDCA7aHSDHe)
   NAD+ [cytosol] + chenodeoxycholate [extracellular space] <-> H+ [cytosol] + NADH [cytosol] + 7-Dehydrochenodeoxycholate [extracellular space]
   Genes: 545696.5.peg.2606

4. 3-beta hydroxysteroid dehydrogenase, NAD+ dependent, isocholate specific (ICA3bHSDHe)
   NAD+ [cytosol] + Isocholate [extracellular space] <-> H+ [cytosol] + NADH [cytosol] + 3-Dehydrocholate [extracellular space]
   Genes: 545696.5.peg.665

5. 3-beta hydroxysteroid dehydrogenase, NAD+ dependent, isochenodeoxycholate specific (ICDCA3bHSDHe)
   NAD+ [cytosol] + Isochenodeoxycholate [extracellular space] <-> H+ [cytosol] + NADH [cytosol] + 3-Dehydrochenodeoxycholate [extracellular space]
   Genes: 545696.5.peg.665

Genes: 545696.5.peg.2606, 545696.5.peg.665